One subsystem of iECO26_1355 (pascalaldo/bigg_models_data), a genome-scale metabolic model of an organism or community that the file does not name: 173 reactions.
The model file names no subsystems; reactions are grouped by the subsystem or pathway that their identifiers have in BiGG, VMH, KEGG or MetaCyc, so a group may be only a fragment of its pathway.

Boundary reactions, cytosol, leaves the system: 5'-deoxyribose; S-Adenosyl-4-methylthio-2-oxobutanoate.

Boundary reactions, extracellular space, leaves the system: 1,5-Diaminopentane; 2-Dehydro-3-deoxy-D-gluconate; 4-Aminobutanoate; 4-Hydroxyphenylacetaldehyde; Acetate; Acetoacetate; Acetaldehyde; N-Acetyl-D-galactosamine; N-Acetyl-D-glucosamine; N-Acetyl-D-mannosamine; N-Acetylneuraminate; Adenine; Adenosine; Adenosylcobalamin; 2-Oxoglutarate; D-Alanyl-D-alanine; Allantoin; AMP; Arbutin; arsenite; Biotin; Butyrate (n-C4:0); butanesulfonate; Cobinamide; Cadmium; Cys-Gly; Choline; N,N'-diacetylchitobiose; Citrate; CMP; L-Carnitine; Cytosine; Cyanate; Cytidine; Deoxycytidine; Dodecanoate (n-C12:0); Deoxyguanosine; Deoxyinosine; Dimethyl sulfide; Dimethyl sulfoxide; Dopamine; dTMP; Deoxyuridine; Ethanolamine; ethanesulfonate; Ethanol; Formaldehyde; Ferrichrome; Formate; D-Fructose; D-Fructuronate; Fumarate; D-Glucose 6-phosphate; D-Galactose; Galactitol; D-Galacturonate; D-Glucosamine; gamma-butyrobetaine; D-Gluconate; D-Glucarate; D-Glucuronate; Glycine; Glycine betaine; Glycerol; Glycerol 3-phosphate; Glycolate; Guanosine; Oxidized glutathione; Reduced glutathione; GTP; Guanine; H2; Hydrogen peroxide; Hydrogen sulfide; Hexadecanoate (n-C16:0); Hg2+; Hypoxanthine; Indole; myo-Inositol; Inosine; Isethionic acid; Lactose; Maltose; Maltohexaose; Maltotriose; D-Mannose; D-Mannose 6-phosphate; Melibiose; Methanol; D-Mannitol; methanesulfonate; Nitrous oxide; Nicotinate; NMN; Nitric oxide; Nitrite; Nitrate; octadecanoate (n-C18:0); octadecenoate (n-C18:1); Ornithine; Orotate; Phenethylamine; Protoheme; Propionate (n-C3:0); Propanal; Phenylpropanoate; Phosphonate; Putrescine; Pyridoxamine; Pyridoxal; Pyridoxine; Pyruvate; L-Rhamnose; Shikimate; Sulfite; Spermidine; Succinate; Sucrose; sulfoacetate; Taurine; Thiamin; Thymine; Thymidine; trimethylamine; Trimethylamine N-oxide; Trehalose; Thiosulfate; tetradecanoate (n-C14:0); Tyramine; Uracil; Urea; Uridine; Xanthine; Xanthosine; 4-Hydroxyphenylacetate; 4-Aminobenzoate; cis-Aconitate; Tetrathionate; Oxaloacetate; 2-Deoxy-D-ribose; Diacetyl; cellobiose; (R,R)-2,3-Butanediol; Benzoate; 1,3-Propanediol; Phenylacetic acid; Salicin; D Galactosamine; Raffinose.

Boundary reactions, extracellular space, both ways: Calcium; Cob(I)alamin; Chloride; CO2; Co2+; Cu2+; Fe2+; Fe3+; H+; H2O; potassium; magnesium; Mn2+; Molybdate; Sodium; Ammonium; nickel; O2; Phosphate; Selenate; Sulfate; Zinc.

Subsystem: Exchange/demand reaction